One subsystem of OGlcnModel (HelgeMonsson/MasterThesis), a genome-scale metabolic model of Escherichia coli str. K-12 substr. MG1655: 38 reactions and 40 genes.
The model file names no subsystems; reactions are grouped by the subsystem or pathway that their identifiers have in BiGG, VMH, KEGG or MetaCyc, so a group may be only a fragment of its pathway.

- D-Alanyl-D-alanine + H2O -> 2 D-Alanine in the cytosol. D-alanine-D-alanine dipeptidase (EC 3.4.13.22), encoded by ddpX [b1488].
- H2O + Two disacharide linked murein units, tripeptide crosslinked tetrapeptide (A2pm->D-ala) (middle of chain) -> Two linked disacharide tetrapeptide and tripeptide murein units (uncrosslinked, middle of chain) in the periplasm. Murein D,D-endopeptidase (murein3px4p) (periplasm), encoded by dacB [b3182] or mepA [b2328] or pbpG [b2134] or mepH [b1655] or mepM [b1856] or mepS [b2175] or ampH [b0376].
- Two linked disacharide tetrapeptide and tripeptide murein units (uncrosslinked, middle of chain) -> N-Acetyl-D-glucosamine(anhydrous)N-Acetylmuramyl-tripeptide + N-Acetyl-D-glucosamine(anhydrous)N-Acetylmuramyl-tetrapeptide in the periplasm. Murein lytic transglycosylase (murein4p3p) (periplasm), encoded by mltC [b2963] or slt [b4392] or mltA [b2813] or mltB [b2701] or emtA [b1193] or mltF [b2558] or mltD [b0211] or mltG [b1097].
- N-Acetyl-D-glucosamine(anhydrous)N-Acetylmuramyl-tripeptide + H2O -> L-alanine-D-glutamate-meso-2,6-diaminoheptanedioate + N-Acetyl-D-glucosamine(anhydrous)N-Acetylmuramic acid in the periplasm. N-Acetyl-D-glucosamine(anhydrous)N-Acetylmuramyl-tripeptide amidase (periplasm), encoded by amiB [b4169] or amiA [b2435] or amiC [b2817] or amiD [b0867].
- L-alanine-D-glutamate-meso-2,6-diaminoheptanedioate [periplasm] + ATP [cytosol] + H2O [cytosol] -> L-alanine-D-glutamate-meso-2,6-diaminoheptanedioate [cytosol] + ADP [cytosol] + H+ [cytosol] + Phosphate [cytosol]. Tripeptide (LalaDgluMdap) transport via ABC system (periplasm), encoded by (oppC [b1245] and oppF [b1247] and oppB [b1244] and mppA [b1329] and oppD [b1246]) or (yejA [b2177] and yejF [b2180] and yejB [b2178] and yejE [b2179]) or (oppC [b1245] and oppF [b1247] and oppD [b1246] and oppB [b1244] and oppA [b1243]).
- L-alanine-D-glutamate-meso-2,6-diaminoheptanedioate + H2O -> Meso-2,6-Diaminoheptanedioate + L-alanine-D-glutamate in the cytosol. L-alanyl-gamma-D-glutamyl-meso-diaminopimelate hydrolase, encoded by mpaA [b1326].
- L-alanine-D-glutamate <-> L-alanine-L-glutamate in the cytosol. L-alanyl-gamma-glutamate epimerase (EC 5.1.1.20), encoded by ycjG [b1325].
- L-alanine-L-glutamate + H2O -> L-Alanine + L-Glutamate in the cytosol. L-alanyl-gamma-L-glutamate peptidase (EC 3.4.13.18), encoded by pepD [b0237].
- L-alanine-D-glutamate-meso-2,6-diaminoheptanedioate + ATP + UDP-N-acetylmuramate -> ADP + H+ + Phosphate + UDP-N-acetylmuramoyl-L-alanyl-D-gamma-glutamyl-meso-2,6-diaminopimelate in the cytosol. UDP-N-acetylmuramate:L-alanyl-gamma-D-glutamyl-meso-diaminopimelate ligase, encoded by mpl [b4233].
- N-Acetyl-D-glucosamine(anhydrous)N-Acetylmuramic acid [periplasm] + H+ [periplasm] -> N-Acetyl-D-glucosamine(anhydrous)N-Acetylmuramic acid [cytosol] + H+ [cytosol]. GlcNAc-anhMurNAc transport in via proton symport (periplasm), encoded by ampG [b0433].
- N-Acetyl-D-glucosamine(anhydrous)N-Acetylmuramic acid + H2O -> N-Acetyl-D-glucosamine + 1,6-anhydrous-N-Acetylmuramate in the cytosol. N-Acetyl-D-glucosamine(anhydrous)N-Acetylmuramyl beta -1,4-N-acetylglucosaminidase, encoded by nagZ [b1107].
- N-Acetyl-D-glucosamine + ATP -> N-Acetyl-D-glucosamine 6-phosphate + ADP + H+ in the cytosol. N-acetylglucosamine kinase (EC 2.7.1.59), encoded by nagK [b1119].
- 1,6-anhydrous-N-Acetylmuramate + ATP + H2O -> N-acetylmuramate 6-phosphate + ADP + H+ in the cytosol. 1,6-anhydrous-N-Acetylmuramate kinase, encoded by anmK [b1640].
- N-Acetyl-D-glucosamine(anhydrous)N-Acetylmuramyl-tripeptide [periplasm] + H+ [periplasm] -> N-Acetyl-D-glucosamine(anhydrous)N-Acetylmuramyl-tripeptide [cytosol] + H+ [cytosol]. GlcNAc-anhMurNAc tripeptide transport in via proton symport (periplasm), encoded by ampG [b0433].
- N-Acetyl-D-glucosamine(anhydrous)N-Acetylmuramyl-tripeptide + H2O -> L-alanine-D-glutamate-meso-2,6-diaminoheptanedioate + N-Acetyl-D-glucosamine(anhydrous)N-Acetylmuramic acid in the cytosol. N-Acetyl-D-glucosamine(anhydrous)N-Acetylmuramyl-tripeptide amidase, encoded by ampD [b0110].
- N-Acetyl-D-glucosamine(anhydrous)N-Acetylmuramyl-tripeptide + H2O -> N-Acetyl-D-glucosamine + 1,6-anhydrous-N-Acetylmuramyl-tripeptide in the cytosol. N-Acetyl-D-glucosamine(anhydrous)N-Acetylmuramyl-tripeptide beta -1,4-N-acetylglucosaminidase, encoded by nagZ [b1107].
- 1,6-anhydrous-N-Acetylmuramyl-tripeptide + H2O -> L-alanine-D-glutamate-meso-2,6-diaminoheptanedioate + 1,6-anhydrous-N-Acetylmuramate in the cytosol. Anhydrous-N-Acetylmuramyl-tripeptide amidase, encoded by ampD [b0110].
- N-Acetyl-D-glucosamine(anhydrous)N-Acetylmuramyl-tetrapeptide + H2O -> L-alanine-D-glutamate-meso-2,6-diaminoheptanedioate-D-alanine + N-Acetyl-D-glucosamine(anhydrous)N-Acetylmuramic acid in the periplasm. N-Acetyl-D-glucosamine(anhydrous)N-Acetylmuramyl-tetrapeptide amidase (periplasm), encoded by amiC [b2817] or amiB [b4169] or amiA [b2435] or amiD [b0867].
- L-alanine-D-glutamate-meso-2,6-diaminoheptanedioate-D-alanine + H2O -> L-alanine-D-glutamate-meso-2,6-diaminoheptanedioate + D-Alanine in the periplasm. Tetrapeptide L,D-carboxypeptidase (periplasm), encoded by mepS [b2175].
- L-alanine-D-glutamate-meso-2,6-diaminoheptanedioate-D-alanine [periplasm] + ATP [cytosol] + H2O [cytosol] -> L-alanine-D-glutamate-meso-2,6-diaminoheptanedioate-D-alanine [cytosol] + ADP [cytosol] + H+ [cytosol] + Phosphate [cytosol]. Tetrapeptide (LalaDgluMdapDala) transport via ABC system (periplasm), encoded by (oppA [b1243] and oppF [b1247] and oppB [b1244] and oppC [b1245] and oppD [b1246]) or (yejA [b2177] and yejF [b2180] and yejB [b2178] and yejE [b2179]).
- L-alanine-D-glutamate-meso-2,6-diaminoheptanedioate-D-alanine + H2O -> L-alanine-D-glutamate-meso-2,6-diaminoheptanedioate + D-Alanine in the cytosol. Tetrapeptide L,D-carboxypeptidase, encoded by ldcA [b1192].
- L-alanine-D-glutamate-meso-2,6-diaminoheptanedioate-D-alanine + ATP + UDP-N-acetylmuramate -> ADP + H+ + Phosphate + UDP-N-acetylmuramoyl-L-alanyl-D-gamma-glutamyl-meso-2,6-diaminopimelate-D-alanine in the cytosol. UDP-N-acetylmuramate:L-alanyl-gamma-D-glutamyl-meso-diaminopimelate-D-alanine ligase, encoded by mpl [b4233].
- H2O + UDP-N-acetylmuramoyl-L-alanyl-D-gamma-glutamyl-meso-2,6-diaminopimelate-D-alanine -> D-Alanine + UDP-N-acetylmuramoyl-L-alanyl-D-gamma-glutamyl-meso-2,6-diaminopimelate in the cytosol. UDP-N-acetylmuramoyl-L-alanyl-D-gamma-glutamyl-meso-2,6-diaminopimelate-D-alanine L,D-carboxypeptidase, encoded by ldcA [b1192].
- N-Acetyl-D-glucosamine(anhydrous)N-Acetylmuramyl-tetrapeptide + H2O -> D-Alanine + N-Acetyl-D-glucosamine(anhydrous)N-Acetylmuramyl-tripeptide in the periplasm. N-Acetyl-D-glucosamine(anhydrous)N-Acetylmuramyl-tetrapeptide L,D-carboxypeptidase (periplasmic), encoded by mepS [b2175].
- N-Acetyl-D-glucosamine(anhydrous)N-Acetylmuramyl-tetrapeptide [periplasm] + H+ [periplasm] -> N-Acetyl-D-glucosamine(anhydrous)N-Acetylmuramyl-tetrapeptide [cytosol] + H+ [cytosol]. GlcNAc-anhMurNAc tetrapeptide transport in via proton symport (periplasm), encoded by ampG [b0433].
- N-Acetyl-D-glucosamine(anhydrous)N-Acetylmuramyl-tetrapeptide + H2O -> L-alanine-D-glutamate-meso-2,6-diaminoheptanedioate-D-alanine + N-Acetyl-D-glucosamine(anhydrous)N-Acetylmuramic acid in the cytosol. N-Acetyl-D-glucosamine(anhydrous)N-Acetylmuramyl-tetrapeptide amidase, encoded by ampD [b0110].
- N-Acetyl-D-glucosamine(anhydrous)N-Acetylmuramyl-tetrapeptide + H2O -> D-Alanine + N-Acetyl-D-glucosamine(anhydrous)N-Acetylmuramyl-tripeptide in the cytosol. N-Acetyl-D-glucosamine(anhydrous)N-Acetylmuramyl-tetrapeptide L,D-carboxypeptidase, encoded by ldcA [b1192].
- N-Acetyl-D-glucosamine(anhydrous)N-Acetylmuramyl-tetrapeptide + H2O -> N-Acetyl-D-glucosamine + 1,6-anhydrous-N-Acetylmuramyl-tetrapeptide in the cytosol. N-Acetyl-D-glucosamine(anhydrous)N-Acetylmuramyl-tetrapeptide beta -1,4-N-acetylglucosaminidase, encoded by nagZ [b1107].
- 1,6-anhydrous-N-Acetylmuramyl-tetrapeptide + H2O -> L-alanine-D-glutamate-meso-2,6-diaminoheptanedioate-D-alanine + 1,6-anhydrous-N-Acetylmuramate in the cytosol. Anhydrous-N-Acetylmuramyl-tetrapeptide amidase, encoded by ampD [b0110].
- 1,6-anhydrous-N-Acetylmuramyl-tetrapeptide + H2O -> D-Alanine + 1,6-anhydrous-N-Acetylmuramyl-tripeptide in the cytosol. Anhydrous-N-Acetylmuramyl-tetrapeptide L,D-carboxypeptidase, encoded by ldcA [b1192].
- H2O + Two disacharide linked murein units, pentapeptide crosslinked tetrapeptide (A2pm->D-ala) (middle of chain) -> Two linked disacharide pentapeptide and tetrapeptide murein units (uncrosslinked, middle of chain) in the periplasm. Murein D,D-endopeptidase (murein5px4p) (periplasm), encoded by dacB [b3182] or mepA [b2328] or pbpG [b2134] or mepS [b2175] or ampH [b0376] or mepH [b1655] or mepM [b1856].
- H2O + Three disacharide linked murein units (tetrapeptide crosslinked tetrapeptide (A2pm->D-ala) & tetrapeptide corsslinked tetrapeptide (A2pm->D-ala)) (middle of chain) -> Three disacharide linked murein units (tetrapeptide crosslinked tetrapeptide (A2pm->D-ala), one uncrosslinked tetrapaptide) (middle of chain) in the periplasm. Murein D,D-endopeptidase (murein4px4px4p) (periplasm), encoded by dacB [b3182] or mepA [b2328] or pbpG [b2134] or ampH [b0376] or mepS [b2175] or mepH [b1655] or mepM [b1856].
- Three disacharide linked murein units (tetrapeptide crosslinked tetrapeptide (A2pm->D-ala), one uncrosslinked tetrapaptide) (middle of chain) -> N-Acetyl-D-glucosamine(anhydrous)N-Acetylmuramyl-tetrapeptide + Two disacharide linked murein units, tetrapeptide corsslinked tetrapeptide (A2pm->D-ala) (middle of chain) in the periplasm. Murein lytic transglycosylase (murein4px4p4p) (periplasm), encoded by slt [b4392] or mltA [b2813] or mltB [b2701] or emtA [b1193] or mltC [b2963] or mltF [b2558] or mltD [b0211] or mltG [b1097].
- H2O + Two disacharide linked murein units, tetrapeptide corsslinked tetrapeptide (A2pm->D-ala) (middle of chain) -> Two linked disacharide tetrapeptide murein units (uncrosslinked, middle of chain) in the periplasm. Murein D,D-endopeptidase (murein4px4p) (periplasm), encoded by dacB [b3182] or mepA [b2328] or pbpG [b2134] or mepH [b1655] or mepM [b1856] or mepS [b2175] or ampH [b0376].
- Two linked disacharide tetrapeptide murein units (uncrosslinked, middle of chain) -> 2 N-Acetyl-D-glucosamine(anhydrous)N-Acetylmuramyl-tetrapeptide in the periplasm. Murein lytic transglycosylase (murein4p4p) (periplasm), encoded by mltC [b2963] or slt [b4392] or mltA [b2813] or mltB [b2701] or emtA [b1193] or mltF [b2558] or mltD [b0211] or mltG [b1097].
- H2O + Two disacharide linked murein units, tripeptide crosslinked tripeptide (A2pm->A2pm) (middle of chain) -> Two linked disacharide tripeptide murein units (uncrosslinked, middle of chain) in the periplasm. Murein L,D-endopeptidase (murein3px3p) (periplasm), encoded by mepA [b2328].
- Two linked disacharide tripeptide murein units (uncrosslinked, middle of chain) -> 2 N-Acetyl-D-glucosamine(anhydrous)N-Acetylmuramyl-tripeptide in the periplasm. Murein lytic transglycosylase (murein3p3p) (periplasm), encoded by slt [b4392] or mltA [b2813] or mltB [b2701] or emtA [b1193] or mltC [b2963] or mltF [b2558] or mltD [b0211] or mltG [b1097].
- H2O + Two disacharide linked murein units, pentapeptide corsslinked tripeptide (A2pm->A2pm) (middle of chain) -> Two linked disacharide pentapeptide and tripeptide murein units (uncrosslinked, middle of chain) in the periplasm. Murein L,D-endopeptidase (murein5px3p) (periplasm), encoded by mepA [b2328].

Subsystem: Murein Recycling